Starch and sucrose metabolism in an organism or community that the file does not name
Subsystem of iBova (maureencarey/paradigm), a genome-scale metabolic model of an organism or community that the file does not name. It holds 3 reactions.
The model file names no subsystems; reactions are grouped by the subsystem or pathway that their identifiers have in BiGG, VMH, KEGG or MetaCyc, so a group may be only a fragment of its pathway.

1. ATP:D-fructose 6-phosphotransferase (ABFPT), EC 2.7.1.1, 2.7.1.4
   ATP + Beta-D-fructose → ADP + Beta-D-Fructose 6-phosphate + H+  (cytoplasm)

2. Glucosylglycerol-phosphate synthase (GGPS), EC 2.4.1.213
   ADPglucose + Glycerol 3-phosphate → ADP + 2-(beta-D-Glucosyl)-sn-glycerol 3-phosphate + H+  (cytoplasm)

3. UDPglucose:D-glucose-6-phosphate 1-alpha-D-glucosyltransferase (UG6PGT), EC 2.4.1.15
   Alpha-D-glucose 6 phosphate + UDPglucose → H+ + Alpha,alpha'-Trehalose 6-phosphate + UDP  (cytoplasm)